One subsystem of KBase model GCF_000270285.1, a genome-scale metabolic model of Eggerthella sp. YY7918: 6 reactions and 6 genes.
The model file names no subsystems; reactions are grouped by the subsystem or pathway that their identifiers have in BiGG, VMH, KEGG or MetaCyc, so a group may be only a fragment of its pathway.

1. (S)-malate hydro-lyase (fumarate-forming), EC 4.2.1.2
   L-Malate <-> H2O + Fumarate  (cytosol)
   Genes: EGYY_RS04825 and EGYY_RS04830 and EGYY_RS04880

2. Isocitrate:NADP+ oxidoreductase (decarboxylating), EC 1.1.1.42
   NADP + Isocitrate <-> NADPH + H+ + Oxalosuccinate  (cytosol)
   Genes: EGYY_RS07435

3. oxalosuccinate carboxy-lyase (2-oxoglutarate-forming), EC 1.1.1.42, 4.1.1.-
   H+ + Oxalosuccinate -> CO2 + 2-Oxoglutarate  (cytosol)
   Genes: EGYY_RS07435

4. isocitrate hydro-lyase (cis-aconitate-forming), EC 4.2.1.3
   Isocitrate <-> H2O + cis-Aconitate  (cytosol)
   Genes: EGYY_RS01730

5. citrate hydro-lyase (cis-aconitate-forming), EC 4.2.1.3, 4.2.1.4
   Citrate <-> H2O + cis-Aconitate  (cytosol)
   Genes: EGYY_RS01730

6. acetyl-CoA:oxaloacetate C-acetyltransferase (thioester-hydrolysing), EC 2.3.3.1, 2.3.3.16, 2.3.3.3
   H2O + Acetyl-CoA + Oxaloacetate -> CoA + H+ + Citrate  (cytosol)
   Genes: EGYY_RS12215

Subsystem: Citrate cycle (TCA cycle)